One subsystem of Path2Models BMID000000142725, a genome-scale metabolic model of Haloferax mediterranei (strain ATCC 33500 / DSM 1411 / JCM 8866 / NBRC 14739 / NCIMB 2177 / R-4): 1 reaction and 1 gene.
The model assigns no subsystems; reactions are grouped by the KEGG pathway of their KEGG reaction, so a group may be only a fragment of its pathway. Arrows are two-way because the pipeline did not curate directions.

1. 3,4-Dihydroxy-L-phenylalanine carboxy-lyase, EC 4.1.1.25, 4.1.1.28
   H(+) + L-dopa zwitterion ⇌ CO(2) + dopamine  (intracellular)
   Genes: mfnA [HFX_0780]

Subsystem: Betalain biosynthesis